Galactose metabolism in Saccharomyces cerevisiae S288C
Subsystem of The Consensus Genome-Scale Metabolic Model of Yeast (hongzhonglu/digital_cell_course), a genome-scale metabolic model of Saccharomyces cerevisiae S288C. It holds 5 reactions and 2 genes.

1. UTP-glucose-1-phosphate uridylyltransferase (r_1084), EC 2.7.7.9
   D-glucose 1-phosphate + H+ + UTP <=> diphosphate + UDP-D-glucose  (cytoplasm)
   Genes: YHL012W or UGP1 [YKL035W]
   Evidence: PMID 7588797
   Note: MetaNetX ID curated (PR #220)

2. ATP:D-tagatose 6-phosphotransferase (r_4393), EC 2.7.1.101
   ATP + D-tagatose => ADP + H+ + D-tagatofuranose 6-phosphate  (cytoplasm)
   Note: added after the Biolog update (PR #149); seed:rxn02094;D-tagatose_C Source

3. D-tagatose 6-phosphate 4-epimerase (r_4394)
   D-tagatofuranose 6-phosphate <=> D-fructose 6-phosphate  (cytoplasm)
   Note: added after the Biolog update (PR #149); D-tagatose_C Source

4. a-galactosidase (stachyose) (r_4585), EC 3.2.1.22
   H2O + stachyose => D-galactose + raffinose  (cytoplasm)
   Note: metabolites observed in metabolomics data (PR #156)

5. stachyose synthase (r_4586), EC 2.4.1.-
   sucrose + stachyose => 2 raffinose  (cytoplasm)
   Note: metabolites observed in metabolomics data (PR #156)

Genes: YHL012W, UGP1